One subsystem of Path2Models BMID000000140905, a genome-scale metabolic model of Homo sapiens: 8 reactions and 29 genes.
The model assigns no subsystems; reactions are grouped by the KEGG pathway of their KEGG reaction, so a group may be only a fragment of its pathway. Arrows are two-way because the pipeline did not curate directions.

reaction | equation | compartment | EC | gene rule | PMID
L-Glutamate:ammonia ligase (ADP-forming) | H(+) + L-glutamine zwitterion + ADP + phosphate <-> NH4(+) + ATP + L-glutamate | intracellular | 6.3.1.2 | GLUL or GLS2 or GLS or MetaCyc_HS06066_MONOMER or MetaCyc_HS17115_MONOMER | -
L-glutamate:NAD+ oxidoreductase (deaminating) | H2O + NAD(+) + L-glutamate <-> H(+) + NADH(2-) + NH4(+) + 2-oxoglutarate | intracellular | 1.4.1.2, 1.4.1.3, 1.4.1.4 | GLUD1 or GLUD2 | -
L-Glutamate:NADP+ oxidoreductase (deaminating) | H2O + NADP(+) + L-glutamate <-> H(+) + NH4(+) + 2-oxoglutarate + NADPH | intracellular | 1.4.1.13, 1.4.1.2, 1.4.1.3, 1.4.1.4 | GLUD1 or GLUD2 or MetaCyc_HS00018_MONOMER or MetaCyc_HS07548_MONOMER | -
L-glutamate:NAD+ oxidoreductase (transaminating) | H(+) + NADH(2-) + 2-oxoglutarate + L-glutamine zwitterion <-> NAD(+) + 2 L-glutamate | intracellular | 1.4.1.14 | GLUD1 or GLUD2 | -
L-Glutamate:NADP+ oxidoreductase (transaminating) | H(+) + 2-oxoglutarate + L-glutamine zwitterion + NADPH <-> NADP(+) + 2 L-glutamate | intracellular | 1.4.1.13 | GLUD1 or GLUD2 | -
Carbon-dioxide:ammonia ligase (ADP-forming,carbamate-phosphorylating) | 3 H(+) + carbamoyl phosphate(2-) + 2 ADP + phosphate <-> CO(2) + NH4(+) + H2O + 2 ATP | intracellular | 6.3.4.16 | CPS1 or MetaCyc_HS00415_MONOMER | -
carbonate hydro-lyase (carbon-dioxide-forming) | H(+) + bicarbonate <-> CO(2) + H2O | intracellular | 1.6.5.4, 4.2.1.1 | MetaCyc_ENSG00000063180_MONOMER or MetaCyc_ENSG00000154975_MONOMER or MetaCyc_G66_32297_MONOMER or MetaCyc_HS09910_MONOMER or MetaCyc_HS09559_MONOMER or MetaCyc_HS10863_MONOMER or MetaCyc_HS09814_MONOMER or MetaCyc_HS15759_MONOMER or MetaCyc_HS01139_MONOMER or MetaCyc_HS02974_MONOMER or MetaCyc_HS02558_MONOMER or MetaCyc_HS05785_MONOMER or MetaCyc_HS09151_MONOMER or MetaCyc_HS11294_MONOMER or MetaCyc_HS04211_MONOMER or MetaCyc_HS05551_MONOMER | -
Nitrile aminohydrolase | 2 H2O + a nitrile <-> NH4(+) + fatty acid anion | intracellular | 3.5.5.1, 3.5.5.2, 3.5.5.5, 3.5.5.7 | MetaCyc_ENSG00000114021_MONOMER or MetaCyc_ENSG00000158793_MONOMER | -

Genes: GLUD1, GLUD2, MetaCyc_HS00018_MONOMER, MetaCyc_HS07548_MONOMER, GLUL, GLS2, GLS, MetaCyc_HS06066_MONOMER, MetaCyc_HS17115_MONOMER, CPS1, MetaCyc_HS00415_MONOMER, MetaCyc_ENSG00000063180_MONOMER, MetaCyc_ENSG00000154975_MONOMER, MetaCyc_G66_32297_MONOMER, MetaCyc_HS09910_MONOMER, MetaCyc_HS09559_MONOMER, MetaCyc_HS10863_MONOMER, MetaCyc_HS09814_MONOMER, MetaCyc_HS15759_MONOMER, MetaCyc_HS01139_MONOMER, MetaCyc_HS02974_MONOMER, MetaCyc_HS02558_MONOMER, MetaCyc_HS05785_MONOMER, MetaCyc_HS09151_MONOMER, MetaCyc_HS11294_MONOMER, MetaCyc_HS04211_MONOMER, MetaCyc_HS05551_MONOMER, MetaCyc_ENSG00000114021_MONOMER, MetaCyc_ENSG00000158793_MONOMER

Subsystem: Nitrogen metabolism